Gut microbiome atlas model msp_0089: alpha-Linolenic acid metabolism
Organism: Alistipes finegoldii (metagenomic species pangenome msp_0089)
3 reactions.
The model file names no subsystems; reactions are grouped by the subsystem or pathway that their identifiers have in BiGG, VMH, KEGG or MetaCyc, so a group may be only a fragment of its pathway.

1. rxn07679, EC 4.2.1.17, 4.2.1.74
   H2O + trans-2-Enoyl-OPC8-CoA -> 3-Hydroxy-OPC8-CoA  (cytosol)

2. rxn07683, EC 4.2.1.17, 4.2.1.74
   H2O + trans-2-Enoyl-OPC6-CoA -> 3-Hydroxy-OPC6-CoA  (cytosol)

3. rxn07687, EC 4.2.1.17, 4.2.1.74
   H2O + trans-2-Enoyl-OPC4-CoA -> 3-Hydroxy-OPC4-CoA  (cytosol)